182082.4 (emmamglass/Bacterial_Pathogens_GENRE_Database): Fatty acid elongation
Organism: Chlamydia pneumoniae TW-183
6 reactions and 1 gene.
The model file names no subsystems; reactions are grouped by the subsystem or pathway that their identifiers have in BiGG, VMH, KEGG or MetaCyc, so a group may be only a fragment of its pathway.
Gene identifiers with a prefix, such as cpau:EHF44_27625, appear to be sequence matches in KEGG and can belong to other species.

reaction | equation | compartment | EC | gene rule | PMID
rxn34739_c: 3-Hydroxyacyl-Coa Dehydrogenase (C16:0) | 3-Oxopalmitoyl-CoA + NADH + H+ <=> (S)-3-Hydroxyhexadecanoyl-CoA + NAD | cytosol | 1.1.1.211, 1.1.1.35 | cpau:EHF44_27625 | -
rxn34735_c: 3-Hydroxyacyl-Coa Dehydrogenase (C8:0) | 3-Oxooctanoyl-CoA + NADH + H+ <=> (S)-Hydroxyoctanoyl-CoA + NAD | cytosol | 1.1.1.211, 1.1.1.35 | cpau:EHF44_27625 | -
rxn34736_c: 3-Hydroxyacyl-Coa Dehydrogenase (C10:0) | 3-Oxodecanoyl-CoA + NADH + H+ <=> (S)-Hydroxydecanoyl-CoA + NAD | cytosol | 1.1.1.211, 1.1.1.35 | cpau:EHF44_27625 | -
rxn34737_c: 3-Hydroxyacyl-Coa Dehydrogenase (C12:0) | 3-Oxododecanoyl-CoA + NADH + H+ <=> (S)-3-Hydroxydodecanoyl-CoA + NAD | cytosol | 1.1.1.211, 1.1.1.35 | cpau:EHF44_27625 | -
rxn34734_c: 3-Hydroxyacyl-Coa Dehydrogenase (C6:0) | 3-Oxohexanoyl-CoA + NADH + H+ <=> (S)-Hydroxyhexanoyl-CoA + NAD | cytosol | 1.1.1.211, 1.1.1.35 | cpau:EHF44_27625 | -
rxn34738_c: 3-Hydroxyacyl-Coa Dehydrogenase (C14:0) | 3-Oxotetradecanoyl-CoA + NADH + H+ <=> (S)-3-Hydroxytetradecanoyl-CoA + NAD | cytosol | 1.1.1.211, 1.1.1.35 | cpau:EHF44_27625 | -